Burkholderia_SEED_model (YongNie-PKU/GSMM-models): Lipopolysaccharide biosynthesis
Organism: an organism or community that the file does not name
18 reactions and 14 genes.
The model file names no subsystems; reactions are grouped by the subsystem or pathway that their identifiers have in BiGG, VMH, KEGG or MetaCyc, so a group may be only a fragment of its pathway.

- H2O + Phosphoenolpyruvate + D-Arabinose5-phosphate -> Phosphate + 3-Deoxy-D-manno-octulosonate8-phosphate in the cytosol_0. phosphoenolpyruvate D arabinose 5 phosphate C 1 carboxyvinyltransferase phosphate hydrolysing 2 carboxy 2 oxoethyl forming (EC 2.5.1.55, 4.1.2.16), encoded by ABE31383.1.
- H2O + 3-Deoxy-D-manno-octulosonate8-phosphate -> Phosphate + KDO in the cytosol_0. 3-Deoxy-D-manno-octulosonate-8-phosphate 8-phosphohydrolase (EC 3.1.3.45), encoded by ABE28882.1.
- CTP + KDO -> PPi + H+ + CMP-KDO in the cytosol_0. CTP:3-deoxy-D-manno-octulosonate cytidylyltransferase (EC 2.7.7.38), encoded by ABE32170.1 or ABE31268.1.
- CMP-KDO + Lipid IV(A) -> KDO-lipid IV(A) + CMP + H+ in the cytosol_0. CMP 3 deoxy D manno oct 2 ulosonate lipid IVA 3 deoxy D manno oct 2 ulosonate transferase (EC 2.4.99.12), encoded by unknown gene.
- KDO-lipid IV(A) + CMP-KDO -> H+ + kdo2-lipid iva + CMP in the cytosol_0. CMP 3 deoxy D manno oct 2 ulosonate KDO lipid IVA 3 deoxy D manno oct 2 ulosonate transferase (EC 2.4.99.13), encoded by unknown gene.
- kdo2-lipid iva + Dodecanoyl-ACP -> Lauroyl-KDO2-lipid IV(A) + ACP in the cytosol_0. Endotoxin Synthesis (lauroyl transferase) (EC 2.3.1.-, 2.3.1.241), encoded by ABE28628.1 or ABE31003.1 or ABE34852.1.
- Myristoyl-ACP + Lauroyl-KDO2-lipid IV(A) -> kdo2-lipid a + ACP in the cytosol_0. Endotoxin Synthesis (myristoyl transferase) (EC 2.3.1.-), encoded by unknown gene.
- UDP-N-acetylglucosamine + H+ + HMA -> UDP-3-O-(beta-hydroxymyristoyl)-N-acetylglucosamine + ACP in the cytosol_0. 3 Hydroxytetradecanoly acyl carrier protein UDP N acetyl glucosamine 3 O 3 hydroxytetradecanoyltransferase (EC 2.3.1.129), encoded by ABE31261.1.
- H2O + UDP-3-O-(beta-hydroxymyristoyl)-N-acetylglucosamine <-> Acetate + UDP-3-O-(beta-hydroxymyristoyl)-D-glucosamine in the cytosol_0. UDP 3 O 3R 3 hydroxymyristoyl N acetylglucosamine amidohydrolase (EC 3.5.1.108), encoded by ABE32440.1.
- UDP-3-O-(beta-hydroxymyristoyl)-D-glucosamine + HMA -> UDP-2,3-bis(3-hydroxytetradecanoyl)glucosamine + ACP in the cytosol_0. 3R 3 hydroxymyristoyl acyl carrier protein UDP 3 O 3R 3 hydroxymyristoyl alpha D glucosamine N acetyltransferase (EC 2.3.1.191), encoded by ABE31263.1.
- UDP-2,3-bis(3-hydroxytetradecanoyl)glucosamine + Lipid X <-> UDP + Lipid A disaccharide in the cytosol_0. UDP 2 3 bis3 hydroxytetradecanoylglucosamine 2 3 bis 3 hydroxytetradecanoyl alpha D glucosaminyl 1 phosphate 2 3 bis3 hydroxytetradecanoyl glucosaminyltransferase (EC 2.4.1.182), encoded by ABE31260.1.
- ATP + Lipid A disaccharide <-> ADP + H+ + Lipid IV(A) in the cytosol_0. ATP 2 3 2 3 tetrakis3 hydroxytetradecanoyl D glucosaminyl beta D 1 6 glucosaminyl alpha phosphate 4 O phosphotransferase (EC 2.7.1.130), encoded by ABE32168.1.
- H2O + UDP-2,3-bis(3-hydroxytetradecanoyl)glucosamine -> 2 H+ + UMP + Lipid X in the cytosol_0. UDP 2 3 bis3R 3 hydroxymyristoyl alpha D glucosamine 2 3 bis3R 3 hydroxymyristoyl beta D glucosaminyl 1 phosphate phosphohydrolase (EC 3.6.1.54), encoded by ABE31333.1.
- Sedoheptulose7-phosphate -> D-Glycero-D-manno-heptose7-phosphate in the cytosol_0. D glycero beta D manno heptose 7 phosphate aldose ketose isomerase (EC 5.3.1.28), encoded by unknown gene.
- D-Glycero-D-manno-heptose7-phosphate + ATP -> ADP + H+ + D-Glycero-D-manno-heptose1-7-bisphosphate in the cytosol_0. ATP D glycero beta D manno heptose 7 phosphate 1 phosphotransferase (EC 2.7.1.167), encoded by unknown gene.
- D-Glycero-D-manno-heptose1-7-bisphosphate + H2O -> D-Glycero-D-manno-heptose1-phosphate + Phosphate in the cytosol_0. D glycero beta D manno heptose 1 7 bisphosphate 7 phosphohydrolase (EC 3.1.3.82), encoded by unknown gene.
- ATP + D-Glycero-D-manno-heptose1-phosphate -> PPi + ADP-D-glycero-D-manno-heptose in the cytosol_0. ATP D glycero beta D manno heptose 1 phosphate adenylyltransferase (EC 2.7.7.70), encoded by unknown gene.
- ADP-D-glycero-D-manno-heptose <-> ADP-L-glycero-D-manno-heptose in the cytosol_0. ADP-D-glycero-D-manno-heptose 6-epimerase (EC 5.1.3.20), encoded by ABE31959.1.

Genes: ABE32168.1, ABE31383.1, ABE28882.1, ABE31260.1, ABE31263.1, ABE32440.1, ABE32170.1, ABE31268.1, ABE28628.1, ABE31003.1, ABE34852.1, ABE31261.1, ABE31333.1, ABE31959.1